A KEGG organism pathway
Organism: Idiomarina sp. PL1-037 (Prokaryotes > Bacteria > other Gammaproteobacteria > Idiomarina) (part 1 of 2)
Genes are placed on KEGG's reference pathway by orthology. The organism may not use every step.

## Reaction sequence 1
1) 5-Phospho-alpha-D-ribose 1-diphosphate <=> 1-(5-Phospho-D-ribosyl)-ATP. 1-(5-Phospho-D-ribosyl)-ATP + Diphosphate <=> ATP + 5-Phospho-alpha-D-ribose 1-diphosphate (R01071, EC 2.4.2.17). Catalysed by ATP phosphoribosyltransferase: hisG (U0358_09395).
2) 1-(5-Phospho-D-ribosyl)-ATP <=> Phosphoribosyl-AMP. 1-(5-Phospho-D-ribosyl)-ATP + H2O <=> Phosphoribosyl-AMP + Diphosphate (R04035, EC 3.6.1.31). Catalysed by phosphoribosyl-AMP cyclohydrolase / phosphoribosyl-ATP pyrophosphohydrolase: hisIE (U0358_09430).
3) Phosphoribosyl-AMP <=> 5-(5-Phospho-D-ribosylaminoformimino)-1-(5-phosphoribosyl)-imidazole-4-carboxamide. Phosphoribosyl-AMP + H2O <=> 5-(5-Phospho-D-ribosylaminoformimino)-1-(5-phosphoribosyl)-imidazole-4-carboxamide (R04037, EC 3.5.4.19). Catalysed by phosphoribosyl-AMP cyclohydrolase / phosphoribosyl-ATP pyrophosphohydrolase: hisIE.
4) 5-(5-Phospho-D-ribosylaminoformimino)-1-(5-phosphoribosyl)-imidazole-4-carboxamide <=> N-(5'-Phospho-D-1'-ribulosylformimino)-5-amino-1-(5''-phospho-D-ribosyl)-4-imidazolecarboxamide (R04640, EC 5.3.1.16). Catalysed by phosphoribosylformimino-5-aminoimidazole carboxamide ribotide isomerase: hisA (U0358_09420).
5) N-(5'-Phospho-D-1'-ribulosylformimino)-5-amino-1-(5''-phospho-D-ribosyl)-4-imidazolecarboxamide <=> D-erythro-1-(Imidazol-4-yl)glycerol 3-phosphate. N-(5'-Phospho-D-1'-ribulosylformimino)-5-amino-1-(5''-phospho-D-ribosyl)-4-imidazolecarboxamide + L-Glutamine <=> D-erythro-1-(Imidazol-4-yl)glycerol 3-phosphate + 1-(5'-Phosphoribosyl)-5-amino-4-imidazolecarboxamide + L-Glutamate (R04558, EC 4.3.2.10). Catalysed by imidazole glycerol-phosphate synthase subunit HisF: hisF (U0358_09425); imidazole glycerol-phosphate synthase subunit HisH: hisH (U0358_09415).
6) D-erythro-1-(Imidazol-4-yl)glycerol 3-phosphate <=> 3-(Imidazol-4-yl)-2-oxopropyl phosphate. D-erythro-1-(Imidazol-4-yl)glycerol 3-phosphate <=> 3-(Imidazol-4-yl)-2-oxopropyl phosphate + H2O (R03457, EC 4.2.1.19). Catalysed by imidazoleglycerol-phosphate dehydratase / histidinol-phosphatase: hisB (U0358_09410).
7) 3-(Imidazol-4-yl)-2-oxopropyl phosphate <=> L-Histidinol phosphate. L-Histidinol phosphate + 2-Oxoglutarate <=> 3-(Imidazol-4-yl)-2-oxopropyl phosphate + L-Glutamate (R03243, EC 2.6.1.9). Catalysed by histidinol-phosphate aminotransferase: hisC (U0358_07260), hisC (U0358_09405).
8) L-Histidinol phosphate <=> L-Histidinol. L-Histidinol phosphate + H2O <=> L-Histidinol + Orthophosphate (R03013, EC 3.1.3.15). Catalysed by imidazoleglycerol-phosphate dehydratase / histidinol-phosphatase: hisB.
9) L-Histidinol <=> L-Histidinal. L-Histidinol + NAD+ <=> L-Histidinal + NADH + H+ (R03012, EC 1.1.1.23). Catalysed by histidinol dehydrogenase: hisD (U0358_09400).
10) L-Histidinal <=> L-Histidine. L-Histidinal + H2O + NAD+ <=> L-Histidine + NADH + H+ (R01163, EC 1.1.1.23). Catalysed by histidinol dehydrogenase: hisD.

## Reaction sequence 2
1) L-Glutamate <=> L-Glutamyl-tRNA(Glu). tRNA(Glu) + L-Glutamate + ATP <=> L-Glutamyl-tRNA(Glu) + Diphosphate + AMP (R05578, EC 6.1.1.17). Catalysed by glutamyl-tRNA synthetase: gltX (U0358_09080).
2) L-Glutamyl-tRNA(Glu) <=> (S)-4-Amino-5-oxopentanoate. L-Glutamyl-tRNA(Glu) + NADPH + H+ <=> (S)-4-Amino-5-oxopentanoate + tRNA(Glu) + NADP+ (R04109, EC 1.2.1.70). Catalysed by glutamyl-tRNA reductase: hemA (U0358_05300).
3) (S)-4-Amino-5-oxopentanoate <=> 5-Aminolevulinate. 5-Aminolevulinate <=> (S)-4-Amino-5-oxopentanoate (R02272, EC 5.4.3.8). Catalysed by glutamate-1-semialdehyde 2,1-aminomutase: hemL (U0358_11540).
4) 5-Aminolevulinate <=> Porphobilinogen. 2 5-Aminolevulinate <=> Porphobilinogen + 2 H2O (R00036, EC 4.2.1.24). Catalysed by porphobilinogen synthase: hemB (U0358_12180).
5) Porphobilinogen <=> Hydroxymethylbilane. 4 Porphobilinogen + H2O <=> Hydroxymethylbilane + 4 Ammonia (R00084, EC 2.5.1.61). Catalysed by hydroxymethylbilane synthase: hemC (U0358_13145).
6) Hydroxymethylbilane <=> Uroporphyrinogen III. Hydroxymethylbilane <=> Uroporphyrinogen III + H2O (R03165, EC 4.2.1.75). Catalysed by uroporphyrinogen-III synthase: U0358_13150.
7) Uroporphyrinogen III <=> Coproporphyrinogen III. Uroporphyrinogen III <=> Coproporphyrinogen III + 4 CO2 (R03197, EC 4.1.1.37). Catalysed by uroporphyrinogen decarboxylase: hemE (U0358_11885).
8) Coproporphyrinogen III <=> Protoporphyrinogen IX. Coproporphyrinogen III + Oxygen <=> Protoporphyrinogen IX + 2 CO2 + 2 H2O (R03220, EC 1.3.3.3). Catalysed by coproporphyrinogen III oxidase: hemF (U0358_00430). Alternatively: Coproporphyrinogen III + 2 S-Adenosyl-L-methionine <=> Protoporphyrinogen IX + 2 CO2 + 2 L-Methionine + 2 5'-Deoxyadenosine (R06895, EC 1.3.98.3). Catalysed by oxygen-independent coproporphyrinogen III oxidase: hemN (U0358_01070).
9) Protoporphyrinogen IX => Protoporphyrin. Protoporphyrinogen IX + 3 Acceptor <=> Protoporphyrin + 3 Reduced acceptor (R12605, EC 1.3.99.-). Catalysed by protoporphyrinogen IX oxidase: hemJ (U0358_11530).
10) Protoporphyrin <=> Heme. Protoporphyrin + Fe2+ <=> Heme + 2 H+ (R00310, EC 4.98.1.1). Catalysed by protoporphyrin/coproporphyrin ferrochelatase: hemH (U0358_12085).

## Reaction sequence 3
1) GTP <=> 2,5-Diamino-6-(5-phospho-D-ribosylamino)pyrimidin-4(3H)-one. GTP + 4 H2O <=> Formate + 2,5-Diamino-6-(5-phospho-D-ribosylamino)pyrimidin-4(3H)-one + 2 Orthophosphate (R00425, EC 3.5.4.25). Catalysed by 3,4-dihydroxy 2-butanone 4-phosphate synthase / GTP cyclohydrolase II: ribBA (U0358_09565).
2) 2,5-Diamino-6-(5-phospho-D-ribosylamino)pyrimidin-4(3H)-one <=> 5-Amino-6-(5'-phosphoribosylamino)uracil. 2,5-Diamino-6-(5-phospho-D-ribosylamino)pyrimidin-4(3H)-one + H2O <=> 5-Amino-6-(5'-phosphoribosylamino)uracil + Ammonia (R03459, EC 3.5.4.26). Catalysed by diaminohydroxyphosphoribosylaminopyrimidine deaminase / 5-amino-6-(5-phosphoribosylamino)uracil reductase: ribD (U0358_09570).
3) 5-Amino-6-(5'-phosphoribosylamino)uracil <=> 5-Amino-6-(5'-phospho-D-ribitylamino)uracil. 5-Amino-6-(5'-phospho-D-ribitylamino)uracil + NADP+ <=> 5-Amino-6-(5'-phosphoribosylamino)uracil + NADPH + H+ (R03458, EC 1.1.1.193). Catalysed by diaminohydroxyphosphoribosylaminopyrimidine deaminase / 5-amino-6-(5-phosphoribosylamino)uracil reductase: ribD.
4) 5-Amino-6-(5'-phospho-D-ribitylamino)uracil <=> 5-Amino-6-(1-D-ribitylamino)uracil. 5-Amino-6-(5'-phospho-D-ribitylamino)uracil + H2O <=> 5-Amino-6-(1-D-ribitylamino)uracil + Orthophosphate (R07280, EC 3.1.3.104). Catalysed by FMN hydrolase / 5-amino-6-(5-phospho-D-ribitylamino)uracil phosphatase: U0358_13115.
5) New starting compound: D-Ribulose 5-phosphate <=> L-3,4-Dihydroxybutan-2-one 4-phosphate. D-Ribulose 5-phosphate <=> L-3,4-Dihydroxybutan-2-one 4-phosphate + Formate (R07281, EC 4.1.99.12). Catalysed by 3,4-dihydroxy 2-butanone 4-phosphate synthase / GTP cyclohydrolase II: ribBA.
6) 5-Amino-6-(1-D-ribitylamino)uracil + L-3,4-Dihydroxybutan-2-one 4-phosphate <=> 6,7-Dimethyl-8-(D-ribityl)lumazine. 5-Amino-6-(1-D-ribitylamino)uracil + L-3,4-Dihydroxybutan-2-one 4-phosphate <=> 6,7-Dimethyl-8-(D-ribityl)lumazine + 2 H2O + Orthophosphate (R04457, EC 2.5.1.78). Catalysed by 6,7-dimethyl-8-ribityllumazine synthase: ribE (U0358_10885).
7) 6,7-Dimethyl-8-(D-ribityl)lumazine <=> Riboflavin. 2 6,7-Dimethyl-8-(D-ribityl)lumazine <=> Riboflavin + 5-Amino-6-(1-D-ribitylamino)uracil (R00066, EC 2.5.1.9). Catalysed by riboflavin synthase: U0358_07480.
8) Riboflavin <=> FMN. ATP + Riboflavin <=> ADP + FMN (R00549, EC 2.7.1.26). Catalysed by riboflavin kinase / FMN adenylyltransferase: ribF (U0358_04235).
9) FMN <=> FAD. ATP + FMN <=> Diphosphate + FAD (R00161, EC 2.7.7.2). Catalysed by riboflavin kinase / FMN adenylyltransferase: ribF.

## Reaction sequence 4
1) Chorismate <=> 4-Hydroxybenzoate. 4-Hydroxybenzoate + Pyruvate <=> Chorismate (R01302, EC 4.1.3.40). Catalysed by chorismate lyase: U0358_01475.
2) 4-Hydroxybenzoate + all-trans-Polyprenyl diphosphate <=> 4-Hydroxy-3-polyprenylbenzoate. all-trans-Polyprenyl diphosphate + 4-Hydroxybenzoate <=> 4-Hydroxy-3-polyprenylbenzoate + Diphosphate (R05000, EC 2.5.1.39). Catalysed by 4-hydroxybenzoate polyprenyltransferase: ubiA (U0358_01470).
3) 4-Hydroxy-3-polyprenylbenzoate <=> 2-Polyprenylphenol. 2-Polyprenylphenol + CO2 <=> 4-Hydroxy-3-polyprenylbenzoate (R04985, EC 4.1.1.98). Catalysed by 4-hydroxy-3-polyprenylbenzoate decarboxylase: ubiD (U0358_12155); flavin prenyltransferase: U0358_11615.
4) 2-Polyprenylphenol <=> 2-Polyprenyl-6-hydroxyphenol. 2-Polyprenylphenol + NADPH + H+ + Oxygen <=> 2-Polyprenyl-6-hydroxyphenol + NADP+ + H2O (R08768, EC 1.14.13.240). Catalysed by 2-polyprenylphenol 6-hydroxylase: U0358_10650.
5) 2-Polyprenyl-6-hydroxyphenol <=> 2-Polyprenyl-6-methoxyphenol. 2-Polyprenyl-6-hydroxyphenol + S-Adenosyl-L-methionine <=> 2-Polyprenyl-6-methoxyphenol + S-Adenosyl-L-homocysteine (R08769, EC 2.1.1.222). Catalysed by 2-polyprenyl-6-hydroxyphenyl methylase / 3-demethylubiquinone-9 3-methyltransferase: ubiG (U0358_07275).
6) 2-Polyprenyl-6-methoxyphenol <=> 2-Methoxy-6-all-trans-polyprenyl-1,4-benzoquinol. 2-Polyprenyl-6-methoxyphenol + Oxygen <=> 2-Methoxy-6-all-trans-polyprenyl-1,4-benzoquinol + H2O (R12658, EC 1.14.13.-). Catalysed by 2-octaprenyl-6-methoxyphenol hydroxylase: ubiH (U0358_10655).
7) 2-Methoxy-6-all-trans-polyprenyl-1,4-benzoquinol <=> 5-Methoxy-2-methyl-3-(all-trans-polyprenyl)benzene-1,4-diol. S-Adenosyl-L-methionine + 2-Methoxy-6-all-trans-polyprenyl-1,4-benzoquinol <=> S-Adenosyl-L-homocysteine + 5-Methoxy-2-methyl-3-(all-trans-polyprenyl)benzene-1,4-diol (R09737, EC 2.1.1.201). Catalysed by demethylmenaquinone methyltransferase / 2-methoxy-6-polyprenyl-1,4-benzoquinol methylase: ubiE (U0358_12220).
8) 5-Methoxy-2-methyl-3-(all-trans-polyprenyl)benzene-1,4-diol <=> 3-Demethylubiquinol. 5-Methoxy-2-methyl-3-(all-trans-polyprenyl)benzene-1,4-diol + Reduced acceptor + Oxygen <=> 3-Demethylubiquinol + Acceptor + H2O (R12067, EC 1.14.99.60). Catalysed by 3-demethoxyubiquinol 3-hydroxylase: U0358_05210.
9) 3-Demethylubiquinol <=> Ubiquinol. S-Adenosyl-L-methionine + 3-Demethylubiquinol <=> S-Adenosyl-L-homocysteine + Ubiquinol (R12657, EC 2.1.1.64). Catalysed by 2-polyprenyl-6-hydroxyphenyl methylase / 3-demethylubiquinone-9 3-methyltransferase: ubiG.

## Reaction sequence 5
1) Chorismate <=> 4-Hydroxybenzoate. Reaction R01302 (U0358_01475), as in step 1 of reaction sequence 4.
2) 4-Hydroxybenzoate + all-trans-Polyprenyl diphosphate <=> 4-Hydroxy-3-polyprenylbenzoate. Reaction R05000 (ubiA), as in step 2 of reaction sequence 4.
3) 4-Hydroxy-3-polyprenylbenzoate <=> 2-Polyprenylphenol. Reaction R04985 (ubiD, U0358_11615), as in step 3 of reaction sequence 4.
4) 2-Polyprenylphenol <=> 2-Polyprenyl-6-hydroxyphenol. 2-Polyprenylphenol + Prephenate + Acceptor <=> 2-Polyprenyl-6-hydroxyphenol + Phenylpyruvate + CO2 + Reduced acceptor (R13439, EC 1.97.1.15). Catalysed by 2-(all-trans-polyprenyl)phenol 6-hydroxylase (prephenate) UbiU: U0358_01080; 2-(all-trans-polyprenyl)phenol 6-hydroxylase (prephenate) UbiV: U0358_01085.
5) 2-Polyprenyl-6-hydroxyphenol <=> 2-Polyprenyl-6-methoxyphenol. Reaction R08769 (ubiG), as in step 5 of reaction sequence 4.
6) 2-Polyprenyl-6-methoxyphenol <=> 2-Methoxy-6-all-trans-polyprenyl-1,4-benzoquinol. 2-Polyprenyl-6-methoxyphenol + Prephenate + Acceptor <=> 2-Methoxy-6-all-trans-polyprenyl-1,4-benzoquinol + Phenylpyruvate + CO2 + Reduced acceptor (R13440, EC 1.97.1.15). Catalysed by 2-(all-trans-polyprenyl)phenol 6-hydroxylase (prephenate) UbiU: U0358_01080; 2-(all-trans-polyprenyl)phenol 6-hydroxylase (prephenate) UbiV: U0358_01085.
7) 2-Methoxy-6-all-trans-polyprenyl-1,4-benzoquinol <=> 5-Methoxy-2-methyl-3-(all-trans-polyprenyl)benzene-1,4-diol. Reaction R09737 (ubiE), as in step 7 of reaction sequence 4.
8) 5-Methoxy-2-methyl-3-(all-trans-polyprenyl)benzene-1,4-diol <=> 3-Demethylubiquinol. 5-Methoxy-2-methyl-3-(all-trans-polyprenyl)benzene-1,4-diol + Prephenate + Acceptor <=> 3-Demethylubiquinol + Phenylpyruvate + CO2 + Reduced acceptor (R13441, EC 1.97.1.15). Catalysed by 2-(all-trans-polyprenyl)phenol 6-hydroxylase (prephenate) UbiU: U0358_01080; 2-(all-trans-polyprenyl)phenol 6-hydroxylase (prephenate) UbiV: U0358_01085.
9) 3-Demethylubiquinol <=> Ubiquinol. Reaction R12657 (ubiG), as in step 9 of reaction sequence 4.

## Reaction sequence 6
1) Phosphoenolpyruvate + D-Erythrose 4-phosphate <=> 2-Dehydro-3-deoxy-D-arabino-heptonate 7-phosphate. Phosphoenolpyruvate + D-Erythrose 4-phosphate + H2O <=> 2-Dehydro-3-deoxy-D-arabino-heptonate 7-phosphate + Orthophosphate (R01826, EC 2.5.1.54). Catalysed by 3-deoxy-7-phosphoheptulonate synthase: U0358_07065.
2) 2-Dehydro-3-deoxy-D-arabino-heptonate 7-phosphate <=> 3-Dehydroquinate. 2-Dehydro-3-deoxy-D-arabino-heptonate 7-phosphate <=> 3-Dehydroquinate + Orthophosphate (R03083, EC 4.2.3.4). Catalysed by 3-dehydroquinate synthase: aroB (U0358_12755).
3) 3-Dehydroquinate <=> 3-Dehydroshikimate. 3-Dehydroquinate <=> 3-Dehydroshikimate + H2O (R03084, EC 4.2.1.10). Catalysed by 3-dehydroquinate dehydratase II: aroQ (U0358_11755).
4) 3-Dehydroshikimate <=> Shikimate. Shikimate + NADP+ <=> 3-Dehydroshikimate + NADPH + H+ (R02413, EC 1.1.1.25). Catalysed by shikimate dehydrogenase: aroE (U0358_00435).
5) Shikimate <=> Shikimate 3-phosphate. ATP + Shikimate <=> ADP + Shikimate 3-phosphate (R02412, EC 2.7.1.71). Catalysed by shikimate kinase: aroK (U0358_12750).
6) Shikimate 3-phosphate <=> 5-O-(1-Carboxyvinyl)-3-phosphoshikimate. Phosphoenolpyruvate + Shikimate 3-phosphate <=> Orthophosphate + 5-O-(1-Carboxyvinyl)-3-phosphoshikimate (R03460, EC 2.5.1.19). Catalysed by 3-phosphoshikimate 1-carboxyvinyltransferase: aroA (U0358_07255).
7) 5-O-(1-Carboxyvinyl)-3-phosphoshikimate <=> Chorismate. 5-O-(1-Carboxyvinyl)-3-phosphoshikimate <=> Chorismate + Orthophosphate (R01714, EC 4.2.3.5). Catalysed by chorismate synthase: aroC (U0358_05460).

## Reaction sequence 7
1) Chorismate <=> Anthranilate. Chorismate + Ammonia <=> Anthranilate + Pyruvate + H2O (R00985, EC 4.1.3.27). Catalysed by anthranilate synthase component I: U0358_08970; anthranilate synthase component II: U0358_08975. Alternatively: Chorismate + L-Glutamine <=> Anthranilate + Pyruvate + L-Glutamate (R00986, EC 4.1.3.27). Catalysed by anthranilate synthase component I: U0358_08970; anthranilate synthase component II: U0358_08975.
2) Anthranilate <=> N-(5-Phospho-D-ribosyl)anthranilate. N-(5-Phospho-D-ribosyl)anthranilate + Diphosphate <=> Anthranilate + 5-Phospho-alpha-D-ribose 1-diphosphate (R01073, EC 2.4.2.18). Catalysed by anthranilate phosphoribosyltransferase: trpD (U0358_08980).
3) N-(5-Phospho-D-ribosyl)anthranilate <=> 1-(2-Carboxyphenylamino)-1-deoxy-D-ribulose 5-phosphate (R03509, EC 5.3.1.24). Catalysed by indole-3-glycerol phosphate synthase / phosphoribosylanthranilate isomerase: trpCF (U0358_08985).
4) 1-(2-Carboxyphenylamino)-1-deoxy-D-ribulose 5-phosphate <=> Indoleglycerol phosphate. 1-(2-Carboxyphenylamino)-1-deoxy-D-ribulose 5-phosphate <=> Indoleglycerol phosphate + CO2 + H2O (R03508, EC 4.1.1.48). Catalysed by indole-3-glycerol phosphate synthase / phosphoribosylanthranilate isomerase: trpCF.
5) Indoleglycerol phosphate <=> L-Tryptophan. L-Serine + Indoleglycerol phosphate <=> L-Tryptophan + D-Glyceraldehyde 3-phosphate + H2O (R02722, EC 4.2.1.20). Catalysed by tryptophan synthase alpha chain: trpA (U0358_08995); tryptophan synthase beta chain: trpB (U0358_08990).

## Reaction sequence 8
1) Acetyl-CoA + Oxaloacetate <=> Citrate. Citrate + CoA <=> Acetyl-CoA + H2O + Oxaloacetate (R00351, EC 2.3.3.1, 2.3.3.5). Catalysed by citrate synthase: gltA (U0358_07950); 2-methylcitrate synthase: prpC (U0358_07600).
2) Citrate <=> cis-Aconitate. Citrate <=> cis-Aconitate + H2O (R01325, EC 4.2.1.3). Catalysed by aconitate hydratase 2 / 2-methylisocitrate dehydratase: acnB (U0358_02455); aconitate hydratase A / 2-methylisocitrate dehydratase: acnA (U0358_08070).
3) cis-Aconitate <=> Isocitrate. Isocitrate <=> cis-Aconitate + H2O (R01900, EC 4.2.1.3). Catalysed by aconitate hydratase 2 / 2-methylisocitrate dehydratase: acnB; aconitate hydratase A / 2-methylisocitrate dehydratase: acnA.
4) Isocitrate <=> Glyoxylate. Isocitrate <=> Succinate + Glyoxylate (R00479, EC 4.1.3.1). Catalysed by isocitrate/methylisocitrate lyase: aceA (U0358_03415).
5) Acetyl-CoA + Glyoxylate <=> (S)-Malate. (S)-Malate + CoA <=> Acetyl-CoA + H2O + Glyoxylate (R00472, EC 2.3.3.9). Catalysed by malate synthase: aceB (U0358_03420).
6) (S)-Malate <=> Oxaloacetate. (S)-Malate + NAD+ <=> Oxaloacetate + NADH + H+ (R00342, EC 1.1.1.37). Catalysed by malate dehydrogenase: mdh (U0358_02480).

## Reaction sequence 9
1) L-Serine <=> O-Acetyl-L-serine. L-Serine + Acetyl-CoA <=> O-Acetyl-L-serine + CoA (R00586, EC 2.3.1.30). Catalysed by serine O-acetyltransferase: cysE (U0358_00470).
2) O-Acetyl-L-serine + Hydrogen sulfide <=> L-Cysteine. O-Acetyl-L-serine + Hydrogen sulfide <=> L-Cysteine + Acetate (R00897, EC 2.5.1.47). Catalysed by cysteine synthase: U0358_10990.

## Reaction sequence 10 (genes listed for only part of it)
1) D-Glyceraldehyde 3-phosphate + Pyruvate <=> 1-Deoxy-D-xylulose 5-phosphate. Pyruvate + D-Glyceraldehyde 3-phosphate <=> 1-Deoxy-D-xylulose 5-phosphate + CO2 (R05636, EC 2.2.1.7). Catalysed by 1-deoxy-D-xylulose-5-phosphate synthase: dxs (U0358_10865).
2) 1-Deoxy-D-xylulose 5-phosphate <=> 2-C-Methyl-D-erythritol 4-phosphate. 2-C-Methyl-D-erythritol 4-phosphate + NADP+ <=> 1-Deoxy-D-xylulose 5-phosphate + NADPH + H+ (R05688, EC 1.1.1.267). Catalysed by 1-deoxy-D-xylulose-5-phosphate reductoisomerase: ispC (U0358_05730).
3) 2-C-Methyl-D-erythritol 4-phosphate <=> 4-(Cytidine 5'-diphospho)-2-C-methyl-D-erythritol. 2-C-Methyl-D-erythritol 4-phosphate + CTP <=> 4-(Cytidine 5'-diphospho)-2-C-methyl-D-erythritol + Diphosphate (R05633, EC 2.7.7.60). Catalysed by 2-C-methyl-D-erythritol 4-phosphate cytidylyltransferase: ispD (U0358_06105).
4) 4-(Cytidine 5'-diphospho)-2-C-methyl-D-erythritol <=> 2-Phospho-4-(cytidine 5'-diphospho)-2-C-methyl-D-erythritol. 4-(Cytidine 5'-diphospho)-2-C-methyl-D-erythritol + ATP <=> 2-Phospho-4-(cytidine 5'-diphospho)-2-C-methyl-D-erythritol + ADP (R05634, EC 2.7.1.148). Catalysed by 4-diphosphocytidyl-2-C-methyl-D-erythritol kinase: ispE (U0358_05290).
5) 2-Phospho-4-(cytidine 5'-diphospho)-2-C-methyl-D-erythritol <=> 2-C-Methyl-D-erythritol 2,4-cyclodiphosphate. 2-Phospho-4-(cytidine 5'-diphospho)-2-C-methyl-D-erythritol <=> 2-C-Methyl-D-erythritol 2,4-cyclodiphosphate + CMP (R05637, EC 4.6.1.12). Catalysed by 2-C-methyl-D-erythritol 2,4-cyclodiphosphate synthase: ispF (U0358_06110).
6) 2-C-Methyl-D-erythritol 2,4-cyclodiphosphate <=> 1-Hydroxy-2-methyl-2-butenyl 4-diphosphate. 2-C-Methyl-D-erythritol 2,4-cyclodiphosphate + 2 Reduced ferredoxin <=> 1-Hydroxy-2-methyl-2-butenyl 4-diphosphate + H2O + 2 Oxidized ferredoxin (R08689, EC 1.17.7.1). Catalysed by (E)-4-hydroxy-3-methylbut-2-enyl-diphosphate synthase: ispG (U0358_10420). Alternatively: 1-Hydroxy-2-methyl-2-butenyl 4-diphosphate + H2O + Oxidized flavodoxin <=> 2-C-Methyl-D-erythritol 2,4-cyclodiphosphate + Reduced flavodoxin (R10859, EC 1.17.7.3). Catalysed by (E)-4-hydroxy-3-methylbut-2-enyl-diphosphate synthase: ispG.
7) 1-Hydroxy-2-methyl-2-butenyl 4-diphosphate <=> Isopentenyl diphosphate. 1-Hydroxy-2-methyl-2-butenyl 4-diphosphate + 2 Reduced ferredoxin + 2 H+ <=> Isopentenyl diphosphate + 2 Oxidized ferredoxin + H2O (R05884, EC 1.17.7.4). Catalysed by 4-hydroxy-3-methylbut-2-en-1-yl diphosphate reductase: ispH (U0358_04255).
8) Isopentenyl diphosphate <=> Dimethylallyl diphosphate. Reaction R01123. No gene is listed for this step.

## Reaction sequence 11 (genes listed for only part of it)
1) L-Aspartate <=> 4-Phospho-L-aspartate. ATP + L-Aspartate <=> ADP + 4-Phospho-L-aspartate (R00480, EC 2.7.2.4). Catalysed by aspartate kinase: lysC (U0358_07655); bifunctional aspartokinase / homoserine dehydrogenase 2: U0358_12720.
2) 4-Phospho-L-aspartate <=> L-Aspartate 4-semialdehyde. L-Aspartate 4-semialdehyde + Orthophosphate + NADP+ <=> 4-Phospho-L-aspartate + NADPH + H+ (R02291, EC 1.2.1.11). Catalysed by aspartate-semialdehyde dehydrogenase: U0358_04775.
3) L-Aspartate 4-semialdehyde <=> (2S,4S)-4-Hydroxy-2,3,4,5-tetrahydrodipicolinate. L-Aspartate 4-semialdehyde + Pyruvate <=> (2S,4S)-4-Hydroxy-2,3,4,5-tetrahydrodipicolinate + H2O (R10147, EC 4.3.3.7). Catalysed by 4-hydroxy-tetrahydrodipicolinate synthase: dapA (U0358_07755).
4) (2S,4S)-4-Hydroxy-2,3,4,5-tetrahydrodipicolinate <=> 2,3,4,5-Tetrahydrodipicolinate. 2,3,4,5-Tetrahydrodipicolinate + NAD+ + H2O <=> (2S,4S)-4-Hydroxy-2,3,4,5-tetrahydrodipicolinate + NADH + H+ (R04198, EC 1.17.1.8). Catalysed by 4-hydroxy-tetrahydrodipicolinate reductase: dapB (U0358_04985). Alternatively: 2,3,4,5-Tetrahydrodipicolinate + NADP+ + H2O <=> (2S,4S)-4-Hydroxy-2,3,4,5-tetrahydrodipicolinate + NADPH + H+ (R04199, EC 1.17.1.8). Catalysed by 4-hydroxy-tetrahydrodipicolinate reductase: dapB.
5) 2,3,4,5-Tetrahydrodipicolinate <=> LL-2,6-Diaminoheptanedioate. Reaction R07613. No gene is listed for this step.
6) LL-2,6-Diaminoheptanedioate <=> meso-2,6-Diaminoheptanedioate (R02735, EC 5.1.1.7). Catalysed by diaminopimelate epimerase: dapF (U0358_13130).
7) meso-2,6-Diaminoheptanedioate <=> L-Lysine. meso-2,6-Diaminoheptanedioate <=> L-Lysine + CO2 (R00451, EC 4.1.1.20). Catalysed by diaminopimelate decarboxylase: lysA (U0358_13135).

## Reaction sequence 12
1) L-Valine <=> 3-Methyl-2-oxobutanoic acid. L-Valine + 2-Oxoglutarate <=> 3-Methyl-2-oxobutanoic acid + L-Glutamate (R01214, EC 2.6.1.42). Catalysed by branched-chain amino acid aminotransferase: U0358_08180.
2) 3-Methyl-2-oxobutanoic acid <=> 2-Dehydropantoate. 5,10-Methylenetetrahydrofolate + 3-Methyl-2-oxobutanoic acid + H2O <=> Tetrahydrofolate + 2-Dehydropantoate (R01226, EC 2.1.2.11). Catalysed by 3-methyl-2-oxobutanoate hydroxymethyltransferase: panB (U0358_11585).
3) 2-Dehydropantoate <=> (R)-Pantoate. (R)-Pantoate + NADP+ <=> 2-Dehydropantoate + NADPH + H+ (R02472, EC 1.1.1.169). Catalysed by 2-dehydropantoate 2-reductase: U0358_09560.
4) New starting compound: L-Aspartate <=> beta-Alanine. L-Aspartate <=> beta-Alanine + CO2 (R00489, EC 4.1.1.11). Catalysed by aspartate 1-decarboxylase: panP (U0358_11595).
5) (R)-Pantoate + beta-Alanine <=> Pantothenate. ATP + (R)-Pantoate + beta-Alanine <=> AMP + Diphosphate + Pantothenate (R02473, EC 6.3.2.1). Catalysed by pantoate--beta-alanine ligase: panC (U0358_11590).

## Reaction sequence 13 (genes listed for only part of it)
1) Ammonia <=> L-Glutamine. ATP + L-Glutamate + Ammonia <=> ADP + Orthophosphate + L-Glutamine (R00253, EC 6.3.1.2). Catalysed by glutamine synthetase: glnA (U0358_12585).
2) L-Glutamine <=> Carbamoyl phosphate. 2 ATP + L-Glutamine + HCO3- + H2O <=> 2 ADP + Orthophosphate + L-Glutamate + Carbamoyl phosphate (R00575, EC 6.3.5.5). Catalysed by carbamoyl-phosphate synthase large subunit: carB (U0358_04995); carbamoyl-phosphate synthase small subunit: carA (U0358_04990).
3) Carbamoyl phosphate <=> L-Citrulline. Carbamoyl phosphate + L-Ornithine <=> Orthophosphate + L-Citrulline (R01398, EC 2.1.3.3). Catalysed by ornithine carbamoyltransferase: U0358_03445.
4) L-Citrulline <=> N-(L-Arginino)succinate. ATP + L-Citrulline + L-Aspartate <=> AMP + Diphosphate + N-(L-Arginino)succinate (R01954, EC 6.3.4.5). Catalysed by argininosuccinate synthase: U0358_03450.
5) N-(L-Arginino)succinate <=> L-Arginine. N-(L-Arginino)succinate <=> Fumarate + L-Arginine (R01086, EC 4.3.2.1). Catalysed by argininosuccinate lyase / amino-acid N-acetyltransferase: argH (U0358_03455).
6) L-Arginine <=> CO2 + Ammonia. Reaction R13308. No gene is listed for this step.

## Reaction sequence 14 (genes listed for only part of it)
1) L-Aspartate <=> 4-Phospho-L-aspartate. Reaction R00480 (lysC, U0358_12720), as in step 1 of reaction sequence 11.
2) 4-Phospho-L-aspartate <=> L-Aspartate 4-semialdehyde. Reaction R02291 (U0358_04775), as in step 2 of reaction sequence 11.
3) L-Aspartate 4-semialdehyde <=> L-Homoserine. L-Homoserine + NAD+ <=> L-Aspartate 4-semialdehyde + NADH + H+ (R01773, EC 1.1.1.3). Catalysed by bifunctional aspartokinase / homoserine dehydrogenase 2: U0358_12720. Alternatively: L-Homoserine + NADP+ <=> L-Aspartate 4-semialdehyde + NADPH + H+ (R01775, EC 1.1.1.3). Catalysed by bifunctional aspartokinase / homoserine dehydrogenase 2: U0358_12720.
4) L-Homoserine <=> O-Phospho-L-homoserine. Reaction R01771. No gene is listed for this step.
5) O-Phospho-L-homoserine <=> L-Threonine. Reaction R01466. No gene is listed for this step.

## Reaction sequence 15
1) Chorismate <=> Prephenate (R01715, EC 5.4.99.5). Catalysed by chorismate mutase / prephenate dehydrogenase: tyrA (U0358_08805).
2) Prephenate <=> Phenylpyruvate. Prephenate <=> Phenylpyruvate + H2O + CO2 (R01373, EC 4.2.1.51). Catalysed by prephenate dehydratase: U0358_00505.
3) Phenylpyruvate <=> L-Phenylalanine. L-Phenylalanine + 2-Oxoglutarate <=> Phenylpyruvate + L-Glutamate (R00694, EC 2.6.1.1, 2.6.1.9). Catalysed by aspartate aminotransferase: U0358_09215; histidinol-phosphate aminotransferase: hisC.

## Reaction sequence 16 (genes listed for only part of it)
1) Dimethylallyl diphosphate + Isopentenyl diphosphate <=> Geranyl diphosphate. Dimethylallyl diphosphate + Isopentenyl diphosphate <=> Diphosphate + Geranyl diphosphate (R01658, EC 2.5.1.1). Catalysed by farnesyl diphosphate synthase: U0358_10860.
2) Geranyl diphosphate + Isopentenyl diphosphate <=> trans,trans-Farnesyl diphosphate. Geranyl diphosphate + Isopentenyl diphosphate <=> Diphosphate + trans,trans-Farnesyl diphosphate (R02003, EC 2.5.1.10). Catalysed by farnesyl diphosphate synthase: U0358_10860.
3) trans,trans-Farnesyl diphosphate + Isopentenyl diphosphate <=> Geranylgeranyl diphosphate. Reaction R02061. No gene is listed for this step.

## Further reactions
3-Oxo-OPC8-CoA <=> OPC6-CoA. OPC6-CoA + Acetyl-CoA <=> CoA + 3-Oxo-OPC8-CoA (R07891, EC 2.3.1.16). Catalysed by acetyl-CoA acyltransferase: fadA (U0358_00365), fadI (U0358_04925).
3-Oxo-OPC6-CoA <=> OPC4-CoA. OPC4-CoA + Acetyl-CoA <=> CoA + 3-Oxo-OPC6-CoA (R07895, EC 2.3.1.16). Catalysed by acetyl-CoA acyltransferase: fadA, fadI.
3-Oxo-OPC4-CoA <=> (+)-7-Isojasmonic acid CoA. (+)-7-Isojasmonic acid CoA + Acetyl-CoA <=> CoA + 3-Oxo-OPC4-CoA (R07899, EC 2.3.1.16). Catalysed by acetyl-CoA acyltransferase: fadA, fadI.
Acetyl-CoA <=> Acetoacetyl-CoA. 2 Acetyl-CoA <=> CoA + Acetoacetyl-CoA (R00238, EC 2.3.1.16, 2.3.1.9). Catalysed by acetyl-CoA C-acetyltransferase: U0358_05565; acetyl-CoA acyltransferase: fadA, fadI.
trans-Anhydromevalonate 5-phosphate <=> Isopentenyl phosphate. trans-Anhydromevalonate 5-phosphate <=> Isopentenyl phosphate + CO2 (R12895, EC 4.1.1.126). Catalysed by flavin prenyltransferase: U0358_11615.
Pyruvate <=> (S)-2-Acetolactate. (S)-2-Acetolactate + CO2 <=> 2 Pyruvate (R00226, EC 2.2.1.6). Catalysed by acetolactate synthase I/II/III large subunit: U0358_00135.
2-Oxobutanoate <=> (S)-2-Aceto-2-hydroxybutanoate. Pyruvate + 2-Oxobutanoate <=> (S)-2-Aceto-2-hydroxybutanoate + CO2 (R08648, EC 2.2.1.6). Catalysed by acetolactate synthase I/II/III large subunit: U0358_00135.
(S)-3-Methyl-2-oxopentanoic acid <=> L-Isoleucine. L-Isoleucine + 2-Oxoglutarate <=> (S)-3-Methyl-2-oxopentanoic acid + L-Glutamate (R02199, EC 2.6.1.42). Catalysed by branched-chain amino acid aminotransferase: U0358_08180.
2-Phosphoglycolate <=> Glycolate. 2-Phosphoglycolate + H2O <=> Glycolate + Orthophosphate (R01334, EC 3.1.3.18). Catalysed by phosphoglycolate phosphatase: U0358_07205.
Hydrogen peroxide <=> Oxygen. 2 Hydrogen peroxide <=> Oxygen + 2 H2O (R00009, EC 1.11.1.6). Catalysed by catalase: U0358_10505.
Glycine <=> L-Serine. 5,10-Methylenetetrahydrofolate + Glycine + H2O <=> Tetrahydrofolate + L-Serine (R00945, EC 2.1.2.1). Catalysed by glycine hydroxymethyltransferase: glyA (U0358_09580).
Hydroxypyruvate <=> D-Glycerate. D-Glycerate + NAD+ <=> Hydroxypyruvate + NADH + H+ (R01388, EC 1.1.1.29). Catalysed by glycerate dehydrogenase: U0358_08255.
Glycine <=> Ammonia. Glycine + Tetrahydrofolate + NAD+ <=> 5,10-Methylenetetrahydrofolate + Ammonia + CO2 + NADH + H+ (R01221, EC 1.4.1.27). Catalysed by glycine cleavage system P protein (glycine dehydrogenase): gcvP (U0358_10630); dihydrolipoyl dehydrogenase: lpdA (U0358_02415); glycine cleavage system T protein (aminomethyltransferase): gcvT (U0358_10640); glycine cleavage system H protein: gcvH (U0358_10635).
Demethylmenaquinol <=> Menaquinol. Demethylmenaquinol + S-Adenosyl-L-methionine <=> Menaquinol + S-Adenosyl-L-homocysteine (R09736, EC 2.1.1.163). Catalysed by demethylmenaquinone methyltransferase / 2-methoxy-6-polyprenyl-1,4-benzoquinol methylase: ubiE.
Uroporphyrinogen III <=> Precorrin 2. 2 S-Adenosyl-L-methionine + Uroporphyrinogen III <=> 2 S-Adenosyl-L-homocysteine + Precorrin 2 (R03194, EC 2.1.1.107). Catalysed by uroporphyrin-III C-methyltransferase: U0358_13155.
Anthraniloyl-CoA <=> 2-Methylquinolin-4-ol. Anthraniloyl-CoA + 2 Malonyl-CoA <=> 2-Methylquinolin-4-ol + 3 CO2 + 3 CoA (R12049, EC 2.3.1.-). Catalysed by acyl carrier protein: acpP (U0358_07165).
Indoleglycerol phosphate <=> Indole. Indoleglycerol phosphate <=> Indole + D-Glyceraldehyde 3-phosphate (R02340, EC 4.2.1.20). Catalysed by tryptophan synthase alpha chain: trpA; tryptophan synthase beta chain: trpB.
L-Methionine <=> S-Adenosyl-L-methionine. Orthophosphate + Diphosphate + S-Adenosyl-L-methionine <=> ATP + L-Methionine + H2O (R00177, EC 2.5.1.6). Catalysed by S-adenosylmethionine synthetase: metK (U0358_11390).
L-Arogenate <=> L-Phenylalanine. L-Arogenate <=> L-Phenylalanine + H2O + CO2 (R00691, EC 4.2.1.51). Catalysed by prephenate dehydratase: U0358_00505.
L-Glutamate + L-Cysteine => gamma-L-Glutamyl-L-cysteine. ATP + L-Glutamate + L-Cysteine <=> ADP + Orthophosphate + gamma-L-Glutamyl-L-cysteine (R00894, EC 6.3.2.2). Catalysed by glutamate---cysteine ligase: gshA (U0358_08855).
trans,trans-Farnesyl diphosphate <=> di-trans,poly-cis-Undecaprenyl diphosphate. trans,trans-Farnesyl diphosphate + 8 Isopentenyl diphosphate <=> di-trans,poly-cis-Undecaprenyl diphosphate + 8 Diphosphate (R06447, EC 2.5.1.31). Catalysed by undecaprenyl diphosphate synthase: uppS (U0358_05720).
trans,trans-Farnesyl diphosphate <=> all-trans-Octaprenyl diphosphate. trans,trans-Farnesyl diphosphate + 5 Isopentenyl diphosphate <=> all-trans-Octaprenyl diphosphate + 5 Diphosphate (R09248, EC 2.5.1.90). Catalysed by octaprenyl-diphosphate synthase: ispB (U0358_02485).
Acyl-carrier protein + Malonyl-CoA <=> Malonyl-[acyl-carrier protein]. Malonyl-CoA + Acyl-carrier protein <=> CoA + Malonyl-[acyl-carrier protein] (R01626, EC 2.3.1.39). Catalysed by [acyl-carrier-protein] S-malonyltransferase: fabD (U0358_07175).
Acetyl-CoA <=> Malonyl-CoA. ATP + Acetyl-CoA + HCO3- <=> ADP + Orthophosphate + Malonyl-CoA (R00742, EC 6.4.1.2). Catalysed by acetyl-CoA carboxylase, biotin carboxylase subunit: accC (U0358_11765); acetyl-CoA carboxylase carboxyl transferase subunit alpha: accA (U0358_08630); acetyl-CoA carboxylase carboxyl transferase subunit beta: accD (U0358_04790); acetyl-CoA carboxylase biotin carboxyl carrier protein: accB (U0358_11760).
Acetaldehyde <=> Acetate. Acetaldehyde + NAD+ + H2O <=> Acetate + NADH + H+ (R00710, EC 1.2.1.3). Catalysed by aldehyde dehydrogenase (NAD+): U0358_10215.
Acetate <=> Acetyl-CoA. ATP + Acetate + CoA <=> AMP + Diphosphate + Acetyl-CoA (R00235, EC 6.2.1.1). Catalysed by acetyl-CoA synthetase: acs (U0358_10285).
Propanoyl-CoA + Acetyl-CoA <=> 2-Methylacetoacetyl-CoA. Propanoyl-CoA + Acetyl-CoA <=> CoA + 2-Methylacetoacetyl-CoA (R00927, EC 2.3.1.16). Catalysed by acetyl-CoA acyltransferase: fadA, fadI.
Malonyl-CoA <=> Dodecanoyl-[acyl-carrier protein]. Malonyl-CoA + Acetyl-CoA <=> Dodecanoyl-[acyl-carrier protein] (R11671). Catalysed by 3-oxoacyl-[acyl-carrier protein] reductase: U0358_05595, fabG (U0358_07170); [acyl-carrier-protein] S-malonyltransferase: fabD.

The pathway described above: Biosynthesis of secondary metabolites - Idiomarina sp. PL1-037
KEGG pathway idp01110
Class: Pathway map
